Flavonoid biosynthesis in an organism or community that the file does not name
Subsystem of S31_minglc_871_04-11-2021 (andreas-wagner-uzh/community-assembly-2022), a genome-scale metabolic model of an organism or community that the file does not name. It holds 4 reactions.
The model file names no subsystems; reactions are grouped by the subsystem or pathway that their identifiers have in BiGG, VMH, KEGG or MetaCyc, so a group may be only a fragment of its pathway.

reaction | equation | compartment | EC | gene rule | PMID
rxn07781 | Eriodictyol chalcone → Eriodictyol | cytosol | - | - | -
flavanone lyase (decyclizing) | Isosalipurpol → Naringenin | cytosol | - | - | -
leucocyanidin:NADP+ 4-oxidoreductase | NADPH + H+ + Taxifolin → NADP + Resivit | cytosol | - | - | -
rxn07782 | Homoeriodictyol chalcone → Homoeriodictyol | cytosol | - | - | -